Membrane Lipid Metabolism in an organism or community that the file does not name
Subsystem of ModelinRefCondition_mercppyr_c (bgoli/cbmpy-dev), a genome-scale metabolic model of an organism or community that the file does not name. It holds 3 reactions.
The model file names no subsystems; reactions are grouped by the subsystem or pathway that their identifiers have in BiGG, VMH, KEGG or MetaCyc, so a group may be only a fragment of its pathway.

reaction | equation | compartment | EC | gene rule | PMID
beta-ketoacyl-ACP synthase | H+ + Malonyl-[acyl-carrier protein] + Acetyl-ACP -> CO2 + Acetoacetyl-ACP + acyl carrier protein | cytosol | 2.3.1.-, 2.3.1.179, 2.3.1.180 | - | -
Malonyl-CoA-ACP transacylase | acyl carrier protein + Malonyl-CoA <-> Malonyl-[acyl-carrier protein] + Coenzyme A | cytosol | 2.3.1.-, 2.3.1.0, 2.3.1.39 | - | -
beta-ketoacyl-ACP synthase (2) | H+ + Malonyl-[acyl-carrier protein] + Acetyl-CoA -> CO2 + Acetoacetyl-ACP + Coenzyme A | cytosol | 2.3.1.180 | - | -